AGORA2 Staphylococcus aureus subsp aureus D139: Drug metabolism
Organism: Staphylococcus aureus subsp aureus D139
4 reactions and 3 genes.

reaction | equation | compartment | EC | gene rule | PMID
5-aminosalicylic acid acetylation | 5-Aminosalicylic Acid (Mesalamine) [extracellular space] + Acetyl-CoA [cytosol] => N-Acetyl-5-Aminosalicylic Acid [extracellular space] + Coenzyme A [cytosol] | several | - | 585152.3.2695_49.peg | -
Glycerone Phosphate Phosphohydrolase (Fostamatinib) | O2 [extracellular space] + R788 (Fostamatinib) [extracellular space] => Carbon dioxide [extracellular space] + proton [cytosol] + hydrogenphosphate [cytosol] + R406 [extracellular space] | several | - | 585152.3.2625.peg | -
Cytidine Deaminase (Gemcitabine) | Gemcitabine + Water + proton => 2,2-Difluorodeoxyuridine + Ammonium | cytosol | - | 585152.3.1559.peg | -
5-aminosalicylic acid acetylation | Acetyl-CoA [cytosol] + Isoniazid [extracellular space] <=> N-Acetylisoniazid [extracellular space] + Coenzyme A [cytosol] | several | - | 585152.3.2695_49.peg | -